One subsystem of AGORA2 Escherichia coli HS, a genome-scale metabolic model of Escherichia coli HS, version 2.01: 1166 reactions (part 4 of 6).

- glycine betaine [periplasm] + proton [periplasm] ⇌ glycine betaine [cytosol] + proton [cytosol]. Glycine betaine transport via proton symport, reversible, periplasmatic, no gene assigned.
- Glycerol 3-phosphate [extracellular space] ⇌ Glycerol 3-phosphate [periplasm]. Glycerol 3-phosphate diffusion extracellular to periplasm, no gene assigned.
- ATP [cytosol] + Glycerol 3-phosphate [periplasm] + Water [cytosol] → ADP [cytosol] + Glycerol 3-phosphate [cytosol] + proton [cytosol] + hydrogenphosphate [cytosol]. sn-Glycerol 3-phosphate transport via ABC system, periplasmatic (EC 3.6.3.20), no gene assigned.
- Glycerol 3-phosphate [periplasm] + proton [periplasm] → Glycerol 3-phosphate [cytosol] + proton [cytosol]. glycerol-3-phosphate transport in via proton symport irreversible, periplasmatic, no gene assigned.
- glycolate [extracellular space] ⇌ glycolate [periplasm]. glycolate diffusion extracellular to periplasm, no gene assigned.
- glycolate [periplasm] + proton [periplasm] ⇌ glycolate [cytosol] + proton [cytosol]. glycolate transport via proton symport, reversible, periplasmatic, no gene assigned.
- Gly-Cys [extracellular space] ⇌ Gly-Cys [periplasm]. Gly-Cys diffusion extracellular to periplasm, no gene assigned.
- ATP [cytosol] + Gly-Cys [periplasm] + Water [cytosol] → ADP [cytosol] + Gly-Cys [cytosol] + proton [cytosol] + hydrogenphosphate [cytosol]. Gly-Cys ABC transporter, periplasmatic, no gene assigned.
- Glycerol [extracellular space] ⇌ Glycerol [periplasm]. Glycerol diffusion extracellular to periplasm, no gene assigned.
- Glycerol [cytosol] ⇌ Glycerol [periplasm]. Glycerol Transport via Channel, periplasmatic, no gene assigned.
- Glycyl-L-glutamine [extracellular space] ⇌ Glycyl-L-glutamine [periplasm]. Glycyl-L-glutamine diffusion extracellular to periplasm, no gene assigned.
- ATP [cytosol] + Glycyl-L-glutamine [periplasm] + Water [cytosol] → ADP [cytosol] + Glycyl-L-glutamine [cytosol] + proton [cytosol] + hydrogenphosphate [cytosol]. Glycyl-L-glutamine transport via ABC system, periplasmatic, no gene assigned.
- Glycyl-L-glutamate [extracellular space] ⇌ Glycyl-L-glutamate [periplasm]. Glycyl-L-glutamate diffusion extracellular to periplasm, no gene assigned.
- ATP [cytosol] + Glycyl-L-glutamate [periplasm] + Water [cytosol] → ADP [cytosol] + Glycyl-L-glutamate [cytosol] + proton [cytosol] + hydrogenphosphate [cytosol]. Glycyl-L-glutamate transport via ABC system, periplasmatic, no gene assigned.
- Glycylleucine [extracellular space] ⇌ Glycylleucine [periplasm]. Glycylleucine diffusion extracellular to periplasm, no gene assigned.
- Glycylleucine [periplasm] + proton [periplasm] → Glycylleucine [cytosol] + proton [cytosol]. Transport of Glycylleucine by the Apical Pept1 Amino Acid Transporters, periplasmatic, no gene assigned.
- Glycyl-L-methionine [extracellular space] ⇌ Glycyl-L-methionine [periplasm]. Glycyl-L-methionine diffusion extracellular to periplasm, no gene assigned.
- ATP [cytosol] + Glycyl-L-methionine [periplasm] + Water [cytosol] → ADP [cytosol] + Glycyl-L-methionine [cytosol] + proton [cytosol] + hydrogenphosphate [cytosol]. Glycyl-L-methionine transport via ABC system, periplasmatic, no gene assigned.
- Glycylphenylalanine [extracellular space] ⇌ Glycylphenylalanine [periplasm]. Glycylphenylalanine diffusion extracellular to periplasm, no gene assigned.
- ATP [cytosol] + Glycylphenylalanine [periplasm] + Water [cytosol] → ADP [cytosol] + Glycylphenylalanine [cytosol] + proton [cytosol] + hydrogenphosphate [cytosol]. Glycyl-L-phenylalanine transport via ABC system, periplasmatic, no gene assigned.
- Glycylproline [extracellular space] ⇌ Glycylproline [periplasm]. Glycylproline diffusion extracellular to periplasm, no gene assigned.
- ATP [cytosol] + Glycylproline [periplasm] + Water [cytosol] → ADP [cytosol] + Glycylproline [cytosol] + proton [cytosol] + hydrogenphosphate [cytosol]. Glycyl-L-proline transport via ABC system, periplasmatic, no gene assigned.
- Glycyl-L-tyrosine [extracellular space] ⇌ Glycyl-L-tyrosine [periplasm]. Glycyl-L-tyrosine diffusion extracellular to periplasm, no gene assigned.
- ATP [cytosol] + Glycyl-L-tyrosine [periplasm] + Water [cytosol] → ADP [cytosol] + Glycyl-L-tyrosine [cytosol] + proton [cytosol] + hydrogenphosphate [cytosol]. Glycyl-L-tyrosine transport via ABC system, periplasmatic, no gene assigned.
- Glycine [extracellular space] ⇌ Glycine [periplasm]. Glycine diffusion extracellular to periplasm, no gene assigned.
- Glycine [periplasm] + proton [periplasm] ⇌ Glycine [cytosol] + proton [cytosol]. Glycine Reversible Transport via Proton Symport, periplasmatic, no gene assigned.
- Gemfibrozil 1-O-Beta-Glucuronide [extracellular space] ⇌ Gemfibrozil 1-O-Beta-Glucuronide [periplasm]. Gemfibrozil 1-O-Beta-Glucuronide diffusion extracellular to periplasm, no gene assigned.
- Gemfibrozil 1-O-Beta-Glucuronide [periplasm] + proton [periplasm] → Gemfibrozil 1-O-Beta-Glucuronide [cytosol] + proton [cytosol]. Glucuronate transport in via proton symport Gemfibrozil 1-O-Beta-Glucuronide, periplasmatic, no gene assigned.
- M3 Glucuronide [extracellular space] ⇌ M3 Glucuronide [periplasm]. M3 Glucuronide diffusion extracellular to periplasm, no gene assigned.
- M3 Glucuronide [periplasm] + proton [periplasm] → M3 Glucuronide [cytosol] + proton [cytosol]. Glucuronate transport in via proton symport M3 Glucuronide, periplasmatic, no gene assigned.
- Gemfibrozil M3 (Benzoic Acid Metabolite) [cytosol] → Gemfibrozil M3 (Benzoic Acid Metabolite) [periplasm]. beta-glucuronidase reaction product export Gemfibrozil M3 (Benzoic Acid Metabolite), periplasmatic, no gene assigned.
- Gemfibrozil M3 (Benzoic Acid Metabolite) [extracellular space] ⇌ Gemfibrozil M3 (Benzoic Acid Metabolite) [periplasm]. Gemfibrozil M3 (Benzoic Acid Metabolite) diffusion extracellular to periplasm, no gene assigned.
- M2 Glucuronide [extracellular space] ⇌ M2 Glucuronide [periplasm]. M2 Glucuronide diffusion extracellular to periplasm, no gene assigned.
- M2 Glucuronide [periplasm] + proton [periplasm] → M2 Glucuronide [cytosol] + proton [cytosol]. Glucuronate transport in via proton symport M2 Glucuronide, periplasmatic, no gene assigned.
- Gemfibrozil M2 (Benzyl Alcohol Metabolite) [cytosol] → Gemfibrozil M2 (Benzyl Alcohol Metabolite) [periplasm]. beta-glucuronidase reaction product export Gemfibrozil M2 (Benzyl Alcohol Metabolite), periplasmatic, no gene assigned.
- Gemfibrozil M2 (Benzyl Alcohol Metabolite) [extracellular space] ⇌ Gemfibrozil M2 (Benzyl Alcohol Metabolite) [periplasm]. Gemfibrozil M2 (Benzyl Alcohol Metabolite) diffusion extracellular to periplasm, no gene assigned.
- M1 Glucuronide [extracellular space] ⇌ M1 Glucuronide [periplasm]. M1 Glucuronide diffusion extracellular to periplasm, no gene assigned.
- M1 Glucuronide [periplasm] + proton [periplasm] → M1 Glucuronide [cytosol] + proton [cytosol]. Glucuronate transport in via proton symport M1 Glucuronide, periplasmatic, no gene assigned.
- Gemfibrozil M1 (4-Ring Hydroxylated Metabolite) [cytosol] → Gemfibrozil M1 (4-Ring Hydroxylated Metabolite) [periplasm]. beta-glucuronidase reaction product export Gemfibrozil M1 (4-Ring Hydroxylated Metabolite), periplasmatic, no gene assigned.
- Gemfibrozil M1 (4-Ring Hydroxylated Metabolite) [extracellular space] ⇌ Gemfibrozil M1 (4-Ring Hydroxylated Metabolite) [periplasm]. Gemfibrozil M1 (4-Ring Hydroxylated Metabolite) diffusion extracellular to periplasm, no gene assigned.
- Gemfibrozil [cytosol] → Gemfibrozil [periplasm]. beta-glucuronidase reaction product export Gemfibrozil, periplasmatic, no gene assigned.
- Gemfibrozil [extracellular space] ⇌ Gemfibrozil [periplasm]. Gemfibrozil diffusion extracellular to periplasm, no gene assigned.
- Guanosine [extracellular space] ⇌ Guanosine [periplasm]. Guanosine diffusion extracellular to periplasm, no gene assigned.
- Guanosine [periplasm] + proton [periplasm] ⇌ Guanosine [cytosol] + proton [cytosol]. Guanosine Transport in via Proton Symport Reversible, periplasmatic, no gene assigned.
- glucuronide-thiomethyl-acetaminophen conjugate [extracellular space] ⇌ glucuronide-thiomethyl-acetaminophen conjugate [periplasm]. glucuronide-thiomethyl-acetaminophen conjugate diffusion extracellular to periplasm, no gene assigned.
- glucuronide-thiomethyl-acetaminophen conjugate [periplasm] + proton [periplasm] → glucuronide-thiomethyl-acetaminophen conjugate [cytosol] + proton [cytosol]. Glucuronate transport in via proton symport glucuronide-thiomethyl-acetaminophen conjugate, periplasmatic, no gene assigned.
- Water [extracellular space] ⇌ Water [periplasm]. Water diffusion extracellular to periplasm, no gene assigned.
- Water [periplasm] ⇌ Water [cytosol]. H2O Transport via Diffusion, periplasmatic, no gene assigned.
- Hydrogen sulfide [extracellular space] ⇌ Hydrogen sulfide [periplasm]. Hydrogen sulfide diffusion extracellular to periplasm, no gene assigned.
- Hydrogen sulfide [periplasm] ⇌ Hydrogen sulfide [cytosol]. h2s transport (diffusion), periplasmatic, no gene assigned.
- Hydrogen [cytosol] ⇌ Hydrogen [periplasm]. hydrogen transport, periplasmatic, no gene assigned.
- Hydrogen [extracellular space] ⇌ Hydrogen [periplasm]. Hydrogen diffusion extracellular to periplasm, no gene assigned.
- Hexadecanoate (n-C16:0) [extracellular space] ⇌ Hexadecanoate (n-C16:0) [periplasm]. Hexadecanoate (n-C16:0) diffusion extracellular to periplasm, no gene assigned.
- proton [periplasm] + Hexadecanoate (n-C16:0) [periplasm] → proton [cytosol] + Hexadecanoate (n-C16:0) [cytosol]. Hexadecanoate transport via proton symport, periplasmatic, no gene assigned.
- hexanesulfonate [extracellular space] ⇌ hexanesulfonate [periplasm]. hexanesulfonate diffusion extracellular to periplasm, no gene assigned.
- ATP [cytosol] + Water [cytosol] + hexanesulfonate [periplasm] → ADP [cytosol] + proton [cytosol] + hexanesulfonate [cytosol] + hydrogenphosphate [cytosol]. hexanesulfonate transport via ABC system, periplasmatic, no gene assigned.
- ATP [cytosol] + Water [cytosol] + Hg2+ [cytosol] → ADP [cytosol] + proton [cytosol] + Hg2+ [periplasm] + hydrogenphosphate [cytosol]. Mercury (Hg+2) ABC transporter, periplasmatic, no gene assigned.
- Hg2+ [extracellular space] ⇌ Hg2+ [periplasm]. Hg2+ diffusion extracellular to periplasm, no gene assigned.
- L-histidine [extracellular space] ⇌ L-histidine [periplasm]. L-histidine diffusion extracellular to periplasm, no gene assigned.
- L-histidine [cytosol] ⇌ L-histidine [periplasm]. Transport of L-Histidine by Y+ Transporter, periplasmatic, no gene assigned.
- ATP [cytosol] + Water [cytosol] + L-histidine [periplasm] → ADP [cytosol] + proton [cytosol] + L-histidine [cytosol] + hydrogenphosphate [cytosol]. L-histidine transport via ABC system, periplasmatic (EC 3.6.3.21), no gene assigned.
- proton [periplasm] + L-histidine [periplasm] → proton [cytosol] + L-histidine [cytosol]. L histidine transport in via proton symport, periplasmatic, no gene assigned.
- Hesperetin 3,7-Diglucuronide [extracellular space] ⇌ Hesperetin 3,7-Diglucuronide [periplasm]. Hesperetin 3,7-Diglucuronide diffusion extracellular to periplasm, no gene assigned.
- proton [periplasm] + Hesperetin 3,7-Diglucuronide [periplasm] → proton [cytosol] + Hesperetin 3,7-Diglucuronide [cytosol]. Glucuronate transport in via proton symport Hesperetin 3 7-Diglucuronide, periplasmatic, no gene assigned.
- Hesperetin 3-O-Glucuronide 7-Sulfate [extracellular space] ⇌ Hesperetin 3-O-Glucuronide 7-Sulfate [periplasm]. Hesperetin 3-O-Glucuronide 7-Sulfate diffusion extracellular to periplasm, no gene assigned.
- proton [periplasm] + Hesperetin 3-O-Glucuronide 7-Sulfate [periplasm] → proton [cytosol] + Hesperetin 3-O-Glucuronide 7-Sulfate [cytosol]. Glucuronate transport in via proton symport Hesperetin 3-O-Glucuronide 7-Sulfate, periplasmatic, no gene assigned.
- Hesperetin 3-O-Glucuronide (Aglycone Of Hesperidin) [extracellular space] ⇌ Hesperetin 3-O-Glucuronide (Aglycone Of Hesperidin) [periplasm]. Hesperetin 3-O-Glucuronide (Aglycone Of Hesperidin) diffusion extracellular to periplasm, no gene assigned.
- proton [periplasm] + Hesperetin 3-O-Glucuronide (Aglycone Of Hesperidin) [periplasm] → proton [cytosol] + Hesperetin 3-O-Glucuronide (Aglycone Of Hesperidin) [cytosol]. Glucuronate transport in via proton symport Hesperetin 3-O-Glucuronide (Aglycone Of Hesperidin), periplasmatic, no gene assigned.
- Hesperetin 3-O-Glucuronide (Aglycone Of Hesperidin) [cytosol] → Hesperetin 3-O-Glucuronide (Aglycone Of Hesperidin) [periplasm]. beta-glucuronidase reaction product export Hesperetin 3-O-Glucuronide (Aglycone Of Hesperidin), periplasmatic, no gene assigned.
- Hesperetin 3-O-Sulfate [cytosol] → Hesperetin 3-O-Sulfate [periplasm]. beta-glucuronidase reaction product export Hesperetin 3-O-Sulfate, periplasmatic, no gene assigned.
- Hesperetin 3-O-Sulfate [extracellular space] ⇌ Hesperetin 3-O-Sulfate [periplasm]. Hesperetin 3-O-Sulfate diffusion extracellular to periplasm, no gene assigned.
- Hesperetin 7-O-Glucuronide 3-Sulfate [extracellular space] ⇌ Hesperetin 7-O-Glucuronide 3-Sulfate [periplasm]. Hesperetin 7-O-Glucuronide 3-Sulfate diffusion extracellular to periplasm, no gene assigned.
- proton [periplasm] + Hesperetin 7-O-Glucuronide 3-Sulfate [periplasm] → proton [cytosol] + Hesperetin 7-O-Glucuronide 3-Sulfate [cytosol]. Glucuronate transport in via proton symport Hesperetin 7-O-Glucuronide 3-Sulfate, periplasmatic, no gene assigned.
- Hesperetin 7-O-Glucuronide (Aglycone Of Hesperidin) [extracellular space] ⇌ Hesperetin 7-O-Glucuronide (Aglycone Of Hesperidin) [periplasm]. Hesperetin 7-O-Glucuronide (Aglycone Of Hesperidin) diffusion extracellular to periplasm, no gene assigned.
- proton [periplasm] + Hesperetin 7-O-Glucuronide (Aglycone Of Hesperidin) [periplasm] → proton [cytosol] + Hesperetin 7-O-Glucuronide (Aglycone Of Hesperidin) [cytosol]. Glucuronate transport in via proton symport Hesperetin 7-O-Glucuronide (Aglycone Of Hesperidin), periplasmatic, no gene assigned.
- Hesperetin 7-O-Glucuronide (Aglycone Of Hesperidin) [cytosol] → Hesperetin 7-O-Glucuronide (Aglycone Of Hesperidin) [periplasm]. beta-glucuronidase reaction product export Hesperetin 7-O-Glucuronide (Aglycone Of Hesperidin), periplasmatic, no gene assigned.
- Hesperetin 7-O-Sulfate [cytosol] → Hesperetin 7-O-Sulfate [periplasm]. beta-glucuronidase reaction product export Hesperetin 7-O-Sulfate, periplasmatic, no gene assigned.
- Hesperetin 7-O-Sulfate [extracellular space] ⇌ Hesperetin 7-O-Sulfate [periplasm]. Hesperetin 7-O-Sulfate diffusion extracellular to periplasm, no gene assigned.
- Hesperetin [cytosol] → Hesperetin [periplasm]. beta-glucuronidase reaction product export Hesperetin, periplasmatic, no gene assigned.
- Hesperetin [extracellular space] ⇌ Hesperetin [periplasm]. Hesperetin diffusion extracellular to periplasm, no gene assigned.
- Hypoxanthine [extracellular space] ⇌ Hypoxanthine [periplasm]. Hypoxanthine diffusion extracellular to periplasm, no gene assigned.
- Hypoxanthine [periplasm] → Hypoxanthine [cytosol]. Hypoxanthine transport irreversible, periplasmatic, no gene assigned.
- proton [extracellular space] ⇌ proton [periplasm]. proton diffusion extracellular to periplasm, no gene assigned.
- ibuprofen acyl glucuronide [extracellular space] ⇌ ibuprofen acyl glucuronide [periplasm]. ibuprofen acyl glucuronide diffusion extracellular to periplasm, no gene assigned.
- proton [periplasm] + ibuprofen acyl glucuronide [periplasm] → proton [cytosol] + ibuprofen acyl glucuronide [cytosol]. Glucuronate transport in via proton symport ibuprofen acyl glucuronide, periplasmatic, no gene assigned.
- ibuprofen-S [cytosol] → ibuprofen-S [periplasm]. beta-glucuronidase reaction product export ibuprofen-S, periplasmatic, no gene assigned.
- ibuprofen-S [extracellular space] ⇌ ibuprofen-S [periplasm]. ibuprofen-S diffusion extracellular to periplasm, no gene assigned.
- L-Idonate [extracellular space] ⇌ L-Idonate [periplasm]. L-Idonate diffusion extracellular to periplasm, no gene assigned.
- proton [periplasm] + L-Idonate [periplasm] ⇌ proton [cytosol] + L-Idonate [cytosol]. L-idonate transport via proton symport, reversible, periplasmatic (EC 3.6.3), no gene assigned.
- L-isoleucine [extracellular space] ⇌ L-isoleucine [periplasm]. L-isoleucine diffusion extracellular to periplasm, no gene assigned.
- ATP [cytosol] + Water [cytosol] + L-isoleucine [periplasm] → ADP [cytosol] + proton [cytosol] + L-isoleucine [cytosol] + hydrogenphosphate [cytosol]. L-isoleucine transport via ABC system, periplasmatic, no gene assigned.
- proton [periplasm] + L-isoleucine [periplasm] ⇌ proton [cytosol] + L-isoleucine [cytosol]. L-isoleucine reversible transport via proton symport, periplasmatic, no gene assigned.
- Indomethacin Glucuronide [extracellular space] ⇌ Indomethacin Glucuronide [periplasm]. Indomethacin Glucuronide diffusion extracellular to periplasm, no gene assigned.
- proton [periplasm] + Indomethacin Glucuronide [periplasm] → proton [cytosol] + Indomethacin Glucuronide [cytosol]. Glucuronate transport in via proton symport Indomethacin Glucuronide, periplasmatic, no gene assigned.
- Indomethacin [cytosol] → Indomethacin [periplasm]. beta-glucuronidase reaction product export Indomethacin, periplasmatic, no gene assigned.
- Indomethacin [extracellular space] ⇌ Indomethacin [periplasm]. Indomethacin diffusion extracellular to periplasm, no gene assigned.
- indole-3-acetate [extracellular space] ⇌ indole-3-acetate [periplasm]. indole-3-acetate diffusion extracellular to periplasm, no gene assigned.
- proton [periplasm] + indole-3-acetate [periplasm] ⇌ proton [cytosol] + indole-3-acetate [cytosol]. Indole-3-acetate transport in via proton symport reversible, periplasmatic, no gene assigned.
- Indole [extracellular space] ⇌ Indole [periplasm]. Indole diffusion extracellular to periplasm, no gene assigned.
- proton [periplasm] + Indole [periplasm] ⇌ proton [cytosol] + Indole [cytosol]. Indole transport via proton symport, reversible, periplasmatic, no gene assigned.
- Inosine [extracellular space] ⇌ Inosine [periplasm]. Inosine diffusion extracellular to periplasm, no gene assigned.
- proton [periplasm] + Inosine [periplasm] ⇌ proton [cytosol] + Inosine [cytosol]. Inosine Transport in via Proton Symport, Reversible, periplasmatic, no gene assigned.
- Indanyl Glucuronide M1 [extracellular space] ⇌ Indanyl Glucuronide M1 [periplasm]. Indanyl Glucuronide M1 diffusion extracellular to periplasm, no gene assigned.
- proton [periplasm] + Indanyl Glucuronide M1 [periplasm] → proton [cytosol] + Indanyl Glucuronide M1 [cytosol]. Glucuronate transport in via proton symport Indanyl Glucuronide M1, periplasmatic, no gene assigned.
- Indinavir [cytosol] → Indinavir [periplasm]. beta-glucuronidase reaction product export Indinavir, periplasmatic, no gene assigned.
- Indinavir [extracellular space] ⇌ Indinavir [periplasm]. Indinavir diffusion extracellular to periplasm, no gene assigned.
- Isethionic acid [extracellular space] ⇌ Isethionic acid [periplasm]. Isethionic acid diffusion extracellular to periplasm, no gene assigned.
- ATP [cytosol] + Water [cytosol] + Isethionic acid [periplasm] → ADP [cytosol] + proton [cytosol] + Isethionic acid [cytosol] + hydrogenphosphate [cytosol]. isethionate transport via ABC system, periplasmatic, no gene assigned.
- Isoniazid [extracellular space] ⇌ Isoniazid [periplasm]. Isoniazid diffusion extracellular to periplasm, no gene assigned.
- Isoniazid [periplasm] ⇌ Isoniazid [cytosol]. Isoniazid permease, periplasmatic, no gene assigned.
- Isosorbide 5-Mononitrate 2-Beta-D-Glucuronide [extracellular space] ⇌ Isosorbide 5-Mononitrate 2-Beta-D-Glucuronide [periplasm]. Isosorbide 5-Mononitrate 2-Beta-D-Glucuronide diffusion extracellular to periplasm, no gene assigned.
- proton [periplasm] + Isosorbide 5-Mononitrate 2-Beta-D-Glucuronide [periplasm] → proton [cytosol] + Isosorbide 5-Mononitrate 2-Beta-D-Glucuronide [cytosol]. Glucuronate transport in via proton symport Isosorbide 5-Mononitrate 2-Beta-D-Glucuronide, periplasmatic, no gene assigned.
- Isosorbide 5-Mononitrate [cytosol] → Isosorbide 5-Mononitrate [periplasm]. beta-glucuronidase reaction product export Isosorbide 5-Mononitrate, periplasmatic, no gene assigned.
- Isosorbide 5-Mononitrate [extracellular space] ⇌ Isosorbide 5-Mononitrate [periplasm]. Isosorbide 5-Mononitrate  diffusion extracellular to periplasm, no gene assigned.
- Ketoprofen Glucuronide [extracellular space] ⇌ Ketoprofen Glucuronide [periplasm]. Ketoprofen Glucuronide diffusion extracellular to periplasm, no gene assigned.
- proton [periplasm] + Ketoprofen Glucuronide [periplasm] → proton [cytosol] + Ketoprofen Glucuronide [cytosol]. Glucuronate transport in via proton symport Ketoprofen Glucuronide, periplasmatic, no gene assigned.
- Ketoprofen (2-(3-Benzoylphenyl)Propionic Acid) [cytosol] → Ketoprofen (2-(3-Benzoylphenyl)Propionic Acid) [periplasm]. beta-glucuronidase reaction product export Ketoprofen (2-(3-Benzoylphenyl)Propionic Acid), periplasmatic, no gene assigned.
- Ketoprofen (2-(3-Benzoylphenyl)Propionic Acid) [extracellular space] ⇌ Ketoprofen (2-(3-Benzoylphenyl)Propionic Acid) [periplasm]. Ketoprofen (2-(3-Benzoylphenyl)Propionic Acid) diffusion extracellular to periplasm, no gene assigned.
- potassium [extracellular space] ⇌ potassium [periplasm]. potassium diffusion extracellular to periplasm, no gene assigned.
- potassium [periplasm] ⇌ potassium [cytosol]. potassium transport via uniport reversible (facilitated diffusion), periplasmatic, no gene assigned.
- proton [periplasm] + potassium [cytosol] → proton [cytosol] + potassium [periplasm]. potassium proton antiporter irreversible, periplasmatic, no gene assigned.
- Lactulose [extracellular space] ⇌ Lactulose [periplasm]. Lactulose diffusion extracellular to periplasm, no gene assigned.
- proton [periplasm] + Lactulose [periplasm] ⇌ proton [cytosol] + Lactulose [cytosol]. Lactulose transport via proton symport, periplasmatic, no gene assigned.
- D-lactate [extracellular space] ⇌ D-lactate [periplasm]. D-lactate diffusion extracellular to periplasm, no gene assigned.
- proton [periplasm] + D-lactate [periplasm] ⇌ proton [cytosol] + D-lactate [cytosol]. D-Lactate Transport via Proton Symport, periplasmatic, no gene assigned.
- L-lactate [extracellular space] ⇌ L-lactate [periplasm]. L-lactate diffusion extracellular to periplasm, no gene assigned.
- proton [periplasm] + L-lactate [periplasm] ⇌ proton [cytosol] + L-lactate [cytosol]. L-Lactate Reversible Transport via Proton Symport, periplasmatic, no gene assigned.
- Lactose [extracellular space] ⇌ Lactose [periplasm]. Lactose diffusion extracellular to periplasm, no gene assigned.
- ATP [cytosol] + Water [cytosol] + Lactose [periplasm] → ADP [cytosol] + proton [cytosol] + Lactose [cytosol] + hydrogenphosphate [cytosol]. lactose transport via ABC system (import), periplasmatic, no gene assigned.
- proton [periplasm] + Lactose [periplasm] ⇌ proton [cytosol] + Lactose [cytosol]. Lactose transport via proton symport, periplasmatic, no gene assigned.
- L-cysteate(1-) [extracellular space] ⇌ L-cysteate(1-) [periplasm]. L-cysteate(1-) diffusion extracellular to periplasm, no gene assigned.
- L-cysteate(1-) [periplasm] + ATP [cytosol] + Water [cytosol] → L-cysteate(1-) [cytosol] + ADP [cytosol] + proton [cytosol] + hydrogenphosphate [cytosol]. L-cysteate transport via ABC system, periplasmatic, no gene assigned.
- L-leucine [extracellular space] ⇌ L-leucine [periplasm]. L-leucine diffusion extracellular to periplasm, no gene assigned.
- ATP [cytosol] + Water [cytosol] + L-leucine [periplasm] → ADP [cytosol] + proton [cytosol] + L-leucine [cytosol] + hydrogenphosphate [cytosol]. L-leucine transport via ABC system, periplasmatic, no gene assigned.
- proton [periplasm] + L-leucine [periplasm] ⇌ proton [cytosol] + L-leucine [cytosol]. L-leucine reversible transport via proton symport, periplasmatic, no gene assigned.
- Losartan-E3174/ losartan-M6 [cytosol] → Losartan-E3174/ losartan-M6 [periplasm]. beta-glucuronidase reaction product export Losartan-E3174/ losartan-M6, periplasmatic, no gene assigned.
- Losartan-E3174/ losartan-M6 [extracellular space] ⇌ Losartan-E3174/ losartan-M6 [periplasm]. Losartan-E3174/ losartan-M6 diffusion extracellular to periplasm, no gene assigned.
- Losartan-N1-glucuronide [extracellular space] ⇌ Losartan-N1-glucuronide [periplasm]. Losartan-N1-glucuronide diffusion extracellular to periplasm, no gene assigned.
- proton [periplasm] + Losartan-N1-glucuronide [periplasm] → proton [cytosol] + Losartan-N1-glucuronide [cytosol]. Glucuronate transport in via proton symport Losartan-N1-glucuronide, periplasmatic, no gene assigned.
- Losartan-M4 (glucuronide derivative) [extracellular space] ⇌ Losartan-M4 (glucuronide derivative) [periplasm]. Losartan-M4 (glucuronide derivative) diffusion extracellular to periplasm, no gene assigned.
- proton [periplasm] + Losartan-M4 (glucuronide derivative) [periplasm] → proton [cytosol] + Losartan-M4 (glucuronide derivative) [cytosol]. Glucuronate transport in via proton symport Losartan-M4 (glucuronide derivative), periplasmatic, no gene assigned.
- Losartan-N2-glucuronide / Losartan-M7 [extracellular space] ⇌ Losartan-N2-glucuronide / Losartan-M7 [periplasm]. Losartan-N2-glucuronide / Losartan-M7 diffusion extracellular to periplasm, no gene assigned.
- proton [periplasm] + Losartan-N2-glucuronide / Losartan-M7 [periplasm] → proton [cytosol] + Losartan-N2-glucuronide / Losartan-M7 [cytosol]. Glucuronate transport in via proton symport Losartan-N2-glucuronide / Losartan-M7, periplasmatic, no gene assigned.
- Losartan [cytosol] → Losartan [periplasm]. beta-glucuronidase reaction product export Losartan, periplasmatic, no gene assigned.
- Losartan [extracellular space] ⇌ Losartan [periplasm]. Losartan diffusion extracellular to periplasm, no gene assigned.
- Glycodeoxycholic Acid [extracellular space] ⇌ Glycodeoxycholic Acid [periplasm]. Glycodeoxycholic Acid diffusion extracellular to periplasm, no gene assigned.
- Maltohexaose [extracellular space] ⇌ Maltohexaose [periplasm]. Maltohexaose diffusion extracellular to periplasm, no gene assigned.
- ATP [cytosol] + Water [cytosol] + Maltohexaose [periplasm] → ADP [cytosol] + proton [cytosol] + Maltohexaose [cytosol] + hydrogenphosphate [cytosol]. maltohexaose transport via ABC system, periplasmatic, no gene assigned.
- maltotriose [extracellular space] ⇌ maltotriose [periplasm]. maltotriose diffusion extracellular to periplasm, no gene assigned.
- ATP [cytosol] + Water [cytosol] + maltotriose [periplasm] → ADP [cytosol] + proton [cytosol] + maltotriose [cytosol] + hydrogenphosphate [cytosol]. Maltotriose transport via ABC system, periplasmatic (EC 3.6.3), no gene assigned.
- Maltose [extracellular space] ⇌ Maltose [periplasm]. Maltose diffusion extracellular to periplasm, no gene assigned.
- ATP [cytosol] + Water [cytosol] + Maltose [periplasm] → ADP [cytosol] + proton [cytosol] + Maltose [cytosol] + hydrogenphosphate [cytosol]. maltose transport via ABC system, periplasmatic (EC 3.6.3.19), no gene assigned.
- Maltose [periplasm] + Phosphoenolpyruvate [cytosol] → Maltose 6-phosphate [cytosol] + Pyruvate [cytosol]. maltose transport via PEP:Pyr PTS, periplasmatic, no gene assigned.
- L-malate [extracellular space] ⇌ L-malate [periplasm]. (S)-malate(2-) diffusion extracellular to periplasm, no gene assigned.
- 2 proton [periplasm] + L-malate [periplasm] → 2 proton [cytosol] + L-malate [cytosol]. Malate transport via proton symport (2 H), periplasmatic, no gene assigned.
- proton [periplasm] + L-malate [periplasm] ⇌ proton [cytosol] + L-malate [cytosol]. L-malate reversible transport via proton symport, periplasmatic, no gene assigned.
- D-Mannose 6-phosphate [extracellular space] ⇌ D-Mannose 6-phosphate [periplasm]. D-Mannose 6-phosphate diffusion extracellular to periplasm, no gene assigned.
- D-Mannose 6-phosphate [periplasm] + 2 hydrogenphosphate [cytosol] → D-Mannose 6-phosphate [cytosol] + 2 hydrogenphosphate [periplasm]. Mannose-6-phosphate transport via phosphate antiport, periplasmatic, no gene assigned.
- mannotriose (beta-1,4) [extracellular space] ⇌ mannotriose (beta-1,4) [periplasm]. mannotriose (beta-1,4) diffusion extracellular to periplasm, no gene assigned.
- ATP [cytosol] + Water [cytosol] + mannotriose (beta-1,4) [periplasm] → ADP [cytosol] + proton [cytosol] + mannotriose (beta-1,4) [cytosol] + hydrogenphosphate [cytosol]. mannotriose transport via ABC transporter, periplasmatic, no gene assigned.
- D-Mannose [extracellular space] ⇌ D-Mannose [periplasm]. D-Mannose diffusion extracellular to periplasm, no gene assigned.
- ATP [cytosol] + Water [cytosol] + D-Mannose [periplasm] → ADP [cytosol] + proton [cytosol] + D-Mannose [cytosol] + hydrogenphosphate [cytosol]. mannose transport via ABC transporter, periplasmatic, no gene assigned.
- D-Mannose [periplasm] + Phosphoenolpyruvate [cytosol] → D-Mannose 6-phosphate [cytosol] + Pyruvate [cytosol]. D-mannose transport via PEP:Pyr PTS, periplasmatic, no gene assigned.
- Midazolam-Glucuronide [extracellular space] ⇌ Midazolam-Glucuronide [periplasm]. Midazolam-Glucuronide diffusion extracellular to periplasm, no gene assigned.
- proton [periplasm] + Midazolam-Glucuronide [periplasm] → proton [cytosol] + Midazolam-Glucuronide [cytosol]. Glucuronate transport in via proton symport Midazolam-glucuronide, periplasmatic, no gene assigned.
- Midazolam Glucuronide [extracellular space] ⇌ Midazolam Glucuronide [periplasm]. Midazolam Glucuronide diffusion extracellular to periplasm, no gene assigned.
- proton [periplasm] + Midazolam Glucuronide [periplasm] → proton [cytosol] + Midazolam Glucuronide [cytosol]. Glucuronate transport in via proton symport Midazolam Glucuronide, periplasmatic, no gene assigned.
- Midazolam [cytosol] → Midazolam [periplasm]. beta-glucuronidase reaction product export Midazolam, periplasmatic, no gene assigned.
- Midazolam [extracellular space] ⇌ Midazolam [periplasm]. Midazolam diffusion extracellular to periplasm, no gene assigned.
- Melibiose [extracellular space] ⇌ Melibiose [periplasm]. Melibiose diffusion extracellular to periplasm, no gene assigned.
- proton [periplasm] + Melibiose [periplasm] ⇌ proton [cytosol] + Melibiose [cytosol]. Melibiose transport in via symport, reversible, periplasmatic, no gene assigned.
- methanol [extracellular space] ⇌ methanol [periplasm]. methanol diffusion extracellular to periplasm, no gene assigned.
- methanol [periplasm] ⇌ methanol [cytosol]. Methanol Diffusion, periplasmatic, no gene assigned.
- L-methionyl-L-alanine [extracellular space] ⇌ L-methionyl-L-alanine [periplasm]. L-methionyl-L-alanine diffusion extracellular to periplasm, no gene assigned.
- ATP [cytosol] + Water [cytosol] + L-methionyl-L-alanine [periplasm] → ADP [cytosol] + proton [cytosol] + L-methionyl-L-alanine [cytosol] + hydrogenphosphate [cytosol]. L-methionyl-L-alanine transport via ABC system, periplasmatic, no gene assigned.
- L-methionine-R-sulfoxide [extracellular space] ⇌ L-methionine-R-sulfoxide [periplasm]. L-methionine-R-sulfoxide diffusion extracellular to periplasm, no gene assigned.
- ATP [cytosol] + Water [cytosol] + L-methionine-R-sulfoxide [periplasm] → ADP [cytosol] + proton [cytosol] + L-methionine-R-sulfoxide [cytosol] + hydrogenphosphate [cytosol]. L-methionine R-oxide transport via ABC system, periplasmatic, no gene assigned.
- L-Methionine Sulfoxide [extracellular space] ⇌ L-Methionine Sulfoxide [periplasm]. L-Methionine Sulfoxide diffusion extracellular to periplasm, no gene assigned.
- ATP [cytosol] + Water [cytosol] + L-Methionine Sulfoxide [periplasm] → ADP [cytosol] + proton [cytosol] + L-Methionine Sulfoxide [cytosol] + hydrogenphosphate [cytosol]. L-methionine S-oxide transport via ABC system, periplasmatic, no gene assigned.
- D-Methionine [extracellular space] ⇌ D-Methionine [periplasm]. D-Methionine diffusion extracellular to periplasm, no gene assigned.
- ATP [cytosol] + Water [cytosol] + D-Methionine [periplasm] → ADP [cytosol] + proton [cytosol] + D-Methionine [cytosol] + hydrogenphosphate [cytosol]. D-methionine transport via ABC system, periplasmatic, no gene assigned.
- L-methionine [extracellular space] ⇌ L-methionine [periplasm]. L-methionine diffusion extracellular to periplasm, no gene assigned.
- ATP [cytosol] + Water [cytosol] + L-methionine [periplasm] → ADP [cytosol] + proton [cytosol] + L-methionine [cytosol] + hydrogenphosphate [cytosol]. L-methionine transport via ABC system, periplasmatic, no gene assigned.
- magnesium [extracellular space] ⇌ magnesium [periplasm]. magnesium diffusion extracellular to periplasm, no gene assigned.
- ATP [cytosol] + Water [cytosol] + magnesium [periplasm] → ADP [cytosol] + proton [cytosol] + magnesium [cytosol] + hydrogenphosphate [cytosol]. magnesium transport via ABC system, periplasmatic, no gene assigned.
- magnesium [cytosol] ⇌ magnesium [periplasm]. magnesium transport in/out via permease (no H+), periplasmatic, no gene assigned.
- Misonidazole Glucuronide [extracellular space] ⇌ Misonidazole Glucuronide [periplasm]. Misonidazole Glucuronide diffusion extracellular to periplasm, no gene assigned.
- proton [periplasm] + Misonidazole Glucuronide [periplasm] → proton [cytosol] + Misonidazole Glucuronide [cytosol]. Glucuronate transport in via proton symport Misonidazole Glucuronide, periplasmatic, no gene assigned.
- Misonidazole [cytosol] → Misonidazole [periplasm]. beta-glucuronidase reaction product export Misonidazole, periplasmatic, no gene assigned.
- Misonidazole [extracellular space] ⇌ Misonidazole [periplasm]. Misonidazole diffusion extracellular to periplasm, no gene assigned.
- Menaquinone 8 [cytosol] ⇌ Menaquinone 8 [periplasm]. Menaquinone Secretion/ Uptake (Menaquinone 8), periplasmatic, no gene assigned.
- Menaquinone 8 [extracellular space] ⇌ Menaquinone 8 [periplasm]. Menaquinone 8 diffusion extracellular to periplasm, no gene assigned.
- Mn2+ [extracellular space] ⇌ Mn2+ [periplasm]. Mn2+ diffusion extracellular to periplasm, no gene assigned.
- proton [periplasm] + Mn2+ [periplasm] → proton [cytosol] + Mn2+ [cytosol]. manganese transport in via proton symport, periplasmatic, no gene assigned.
- D-Mannitol [extracellular space] ⇌ D-Mannitol [periplasm]. D-Mannitol diffusion extracellular to periplasm, no gene assigned.
- D-Mannitol [periplasm] + Phosphoenolpyruvate [cytosol] → D-Mannitol 1-phosphate [cytosol] + Pyruvate [cytosol]. mannitol transport via PEP:Pyr PTS, periplasmatic, no gene assigned.
- 3-(n-Morpholino)Propanesulfonic Acid [extracellular space] ⇌ 3-(n-Morpholino)Propanesulfonic Acid [periplasm]. 3-(n-Morpholino)Propanesulfonic Acid diffusion extracellular to periplasm, no gene assigned.

Subsystem: Transport, periplasmatic